One subsystem of Gut microbiome atlas model msp_0906, a genome-scale metabolic model of [Clostridium] sp. 2789STDY5834924 (metagenomic species pangenome msp_0906): 3 reactions.
The model file names no subsystems; reactions are grouped by the subsystem or pathway that their identifiers have in BiGG, VMH, KEGG or MetaCyc, so a group may be only a fragment of its pathway.

1. Acetyl-CoA:orthophosphate acetyltransferase, EC 2.3.1.8
   Phosphate + Acetyl-CoA + H+ ⇌ CoA + Acetylphosphate  (cytosol)

2. rxn01758
   H2O + NAD + 3-Sulfinoalanine → NADH + H+ + L-Cysteate  (cytosol)

3. (5-Glutamyl)-peptide:amino-acid 5-glutamyltransferase, EC 2.3.2.2
   H+ + Taurine + (5-L-Glutamyl)-peptide ⇌ 5-Glutamyl-taurine + Peptide  (cytosol)

Subsystem: Taurine and hypotaurine metabolism